Biosynthesis of cofactors - Phocaeicola dorei HS1_L_3_B_079 (part 1 of 2)
KEGG pathway bdh01240
Organism: Phocaeicola dorei HS1_L_3_B_079 (Prokaryotes > Bacteria > Bacteroidota > Phocaeicola)
Derived from the reference map by orthology, which does not show that the pathway is active here.
Class: Pathway map

[Cobalamin biosynthesis, cobyrinate a,c-diamide => cobalamin (module M00122, complete in this genome)]
1. Cob(II)yrinate a,c diamide => Adenosyl cobyrinate a,c diamide. 2 ATP + 2 Cob(II)yrinate a,c diamide + [Reduced NADPH---hemoprotein reductase] <=> 2 Triphosphate + 2 Adenosyl cobyrinate a,c diamide + [Oxidized NADPH---hemoprotein reductase] (R12184, EC 2.5.1.17). Catalysed by cob(I)alamin adenosyltransferase: GV66_07815, GV66_17030.
2. Adenosyl cobyrinate a,c diamide => Adenosyl cobyrinate hexaamide. Adenosyl cobyrinate a,c diamide + 4 L-Glutamine + 4 ATP + 4 H2O <=> Adenosyl cobyrinate hexaamide + 4 L-Glutamate + 4 Orthophosphate + 4 ADP (R05225, EC 6.3.5.10). Catalysed by adenosylcobyric acid synthase: GV66_17035.
3. Adenosyl cobyrinate hexaamide => Adenosyl cobinamide. ATP + Adenosyl cobyrinate hexaamide + (R)-1-Aminopropan-2-ol <=> ADP + Orthophosphate + Adenosyl cobinamide (R07302, EC 6.3.1.10). Catalysed by adenosylcobinamide-phosphate synthase: GV66_17045.
4. Adenosyl cobinamide => Adenosyl cobinamide phosphate. Adenosyl cobinamide + ATP <=> Adenosyl cobinamide phosphate + ADP (R05221, EC 2.7.1.156). Catalysed by adenosylcobinamide kinase / adenosylcobinamide-phosphate guanylyltransferase: GV66_17075. Alternatively: Adenosyl cobinamide + GTP <=> Adenosyl cobinamide phosphate + GDP (R06558, EC 2.7.1.156). Catalysed by adenosylcobinamide kinase / adenosylcobinamide-phosphate guanylyltransferase: GV66_17075.
- Alternative to steps 3-4: Adenosyl cobyrinate hexaamide => Adenosyl cobinamide phosphate. Adenosyl cobyrinate hexaamide + D-1-Aminopropan-2-ol O-phosphate + ATP <=> Adenosyl cobinamide phosphate + ADP + Orthophosphate (R06529, EC 6.3.1.10). Catalysed by adenosylcobinamide-phosphate synthase: GV66_17045.
5. Adenosyl cobinamide phosphate => Adenosine-GDP-cobinamide. Adenosyl cobinamide phosphate + GTP <=> Adenosine-GDP-cobinamide + Diphosphate (R05222, EC 2.7.7.62). Catalysed by adenosylcobinamide kinase / adenosylcobinamide-phosphate guanylyltransferase: GV66_17075.
6. New starting compound: Dimethylbenzimidazole => N1-(5-Phospho-alpha-D-ribosyl)-5,6-dimethylbenzimidazole. Nicotinate D-ribonucleotide + Dimethylbenzimidazole <=> Nicotinate + N1-(5-Phospho-alpha-D-ribosyl)-5,6-dimethylbenzimidazole + H+ (R04148, EC 2.4.2.21). Catalysed by nicotinate-nucleotide--dimethylbenzimidazole phosphoribosyltransferase: GV66_17070.
7. N1-(5-Phospho-alpha-D-ribosyl)-5,6-dimethylbenzimidazole => alpha-Ribazole. N1-(5-Phospho-alpha-D-ribosyl)-5,6-dimethylbenzimidazole + H2O <=> alpha-Ribazole + Orthophosphate (R04594, EC 3.1.3.73). Catalysed by alpha-ribazole phosphatase: GV66_17060.
8. Adenosine-GDP-cobinamide + alpha-Ribazole => Cobamide coenzyme. Cobamide coenzyme + GMP <=> Adenosine-GDP-cobinamide + alpha-Ribazole (R05223, EC 2.7.8.26). Catalysed by adenosylcobinamide-GDP ribazoletransferase: GV66_17065.

[Pimeloyl-ACP biosynthesis, BioC-BioH pathway, malonyl-ACP => pimeloyl-ACP (module M00572, complete in this genome)]
1. Malonyl-[acyl-carrier protein] => Malonyl-[acp] methyl ester. S-Adenosyl-L-methionine + Malonyl-[acyl-carrier protein] <=> S-Adenosyl-L-homocysteine + Malonyl-[acp] methyl ester (R09543, EC 2.1.1.197). Catalysed by malonyl-CoA O-methyltransferase: GV66_15200.
2. Malonyl-[acp] methyl ester => 3-Ketoglutaryl-[acp] methyl ester. Malonyl-[acp] methyl ester + Malonyl-[acyl-carrier protein] <=> 3-Ketoglutaryl-[acp] methyl ester + CO2 + Acyl-carrier protein (R10115, EC 2.3.1.179, 2.3.1.41). Catalysed by 3-oxoacyl-[acyl-carrier-protein] synthase I: GV66_06740, GV66_06750, GV66_06780; 3-oxoacyl-[acyl-carrier-protein] synthase II: GV66_06580.
3. 3-Ketoglutaryl-[acp] methyl ester => 3-Hydroxyglutaryl-[acp] methyl ester. 3-Ketoglutaryl-[acp] methyl ester + NADPH + H+ <=> 3-Hydroxyglutaryl-[acp] methyl ester + NADP+ (R10116, EC 1.1.1.100). Catalysed by 3-oxoacyl-[acyl-carrier protein] reductase: GV66_02200, GV66_06785, GV66_17380, GV66_21510.
4. 3-Hydroxyglutaryl-[acp] methyl ester => Enoylglutaryl-[acp] methyl ester. 3-Hydroxyglutaryl-[acp] methyl ester <=> Enoylglutaryl-[acp] methyl ester + H2O (R10117, EC 4.2.1.59). Catalysed by 3-hydroxyacyl-[acyl-carrier-protein] dehydratase: GV66_06710.
5. Enoylglutaryl-[acp] methyl ester => Glutaryl-[acp] methyl ester. Enoylglutaryl-[acp] methyl ester + NADPH + H+ <=> Glutaryl-[acp] methyl ester + NADP+ (R10118, EC 1.3.1.10). Catalysed by enoyl-[acyl-carrier protein] reductase I: GV66_10215.
6. Glutaryl-[acp] methyl ester => 3-Ketopimeloyl-[acp] methyl ester. Glutaryl-[acp] methyl ester + Malonyl-[acyl-carrier protein] <=> 3-Ketopimeloyl-[acp] methyl ester + CO2 + Acyl-carrier protein (R10119, EC 2.3.1.179, 2.3.1.41). Catalysed by 3-oxoacyl-[acyl-carrier-protein] synthase I: GV66_06740, GV66_06750, GV66_06780; 3-oxoacyl-[acyl-carrier-protein] synthase II: GV66_06580.
7. 3-Ketopimeloyl-[acp] methyl ester => 3-Hydroxypimeloyl-[acp] methyl ester. 3-Ketopimeloyl-[acp] methyl ester + NADPH + H+ <=> 3-Hydroxypimeloyl-[acp] methyl ester + NADP+ (R10120, EC 1.1.1.100). Catalysed by 3-oxoacyl-[acyl-carrier protein] reductase: GV66_02200, GV66_06785, GV66_17380, GV66_21510.
8. 3-Hydroxypimeloyl-[acp] methyl ester => Enoylpimeloyl-[acp] methyl ester. 3-Hydroxypimeloyl-[acp] methyl ester <=> Enoylpimeloyl-[acp] methyl ester + H2O (R10121, EC 4.2.1.59). Catalysed by 3-hydroxyacyl-[acyl-carrier-protein] dehydratase: GV66_06710.
9. Enoylpimeloyl-[acp] methyl ester => Pimeloyl-[acyl-carrier protein] methyl ester. Enoylpimeloyl-[acp] methyl ester + NADPH + H+ <=> Pimeloyl-[acyl-carrier protein] methyl ester + NADP+ (R10122, EC 1.3.1.10). Catalysed by enoyl-[acyl-carrier protein] reductase I: GV66_10215.
10. Pimeloyl-[acyl-carrier protein] methyl ester => Pimeloyl-[acyl-carrier protein]. Pimeloyl-[acyl-carrier protein] methyl ester + H2O <=> Pimeloyl-[acyl-carrier protein] + Methanol (R09725, EC 3.1.1.85). Catalysed by pimeloyl-[acyl-carrier protein] methyl ester esterase: GV66_15195.

[Riboflavin biosynthesis, plants and bacteria, GTP => riboflavin/FMN/FAD (module M00125, complete in this genome)]
1. GTP => 2,5-Diamino-6-(5-phospho-D-ribosylamino)pyrimidin-4(3H)-one. GTP + 4 H2O <=> Formate + 2,5-Diamino-6-(5-phospho-D-ribosylamino)pyrimidin-4(3H)-one + 2 Orthophosphate (R00425, EC 3.5.4.25). Catalysed by 3,4-dihydroxy 2-butanone 4-phosphate synthase / GTP cyclohydrolase II: GV66_00825.
2. 2,5-Diamino-6-(5-phospho-D-ribosylamino)pyrimidin-4(3H)-one => 5-Amino-6-(5'-phosphoribosylamino)uracil. 2,5-Diamino-6-(5-phospho-D-ribosylamino)pyrimidin-4(3H)-one + H2O <=> 5-Amino-6-(5'-phosphoribosylamino)uracil + Ammonia (R03459, EC 3.5.4.26). Catalysed by diaminohydroxyphosphoribosylaminopyrimidine deaminase / 5-amino-6-(5-phosphoribosylamino)uracil reductase: GV66_07600.
3. 5-Amino-6-(5'-phosphoribosylamino)uracil => 5-Amino-6-(5'-phospho-D-ribitylamino)uracil. 5-Amino-6-(5'-phospho-D-ribitylamino)uracil + NADP+ <=> 5-Amino-6-(5'-phosphoribosylamino)uracil + NADPH + H+ (R03458, EC 1.1.1.193). Catalysed by diaminohydroxyphosphoribosylaminopyrimidine deaminase / 5-amino-6-(5-phosphoribosylamino)uracil reductase: GV66_07600.
4. 5-Amino-6-(5'-phospho-D-ribitylamino)uracil => 5-Amino-6-(1-D-ribitylamino)uracil. 5-Amino-6-(5'-phospho-D-ribitylamino)uracil + H2O <=> 5-Amino-6-(1-D-ribitylamino)uracil + Orthophosphate (R07280, EC 3.1.3.104). Catalysed by 5-amino-6-(5-phospho-D-ribitylamino)uracil phosphatase: GV66_17120.
5. New starting compound: D-Ribulose 5-phosphate => L-3,4-Dihydroxybutan-2-one 4-phosphate. D-Ribulose 5-phosphate <=> L-3,4-Dihydroxybutan-2-one 4-phosphate + Formate (R07281, EC 4.1.99.12). Catalysed by 3,4-dihydroxy 2-butanone 4-phosphate synthase: ribB (GV66_02075); 3,4-dihydroxy 2-butanone 4-phosphate synthase / GTP cyclohydrolase II: GV66_00825.
6. 5-Amino-6-(1-D-ribitylamino)uracil + L-3,4-Dihydroxybutan-2-one 4-phosphate => 6,7-Dimethyl-8-(D-ribityl)lumazine. 5-Amino-6-(1-D-ribitylamino)uracil + L-3,4-Dihydroxybutan-2-one 4-phosphate <=> 6,7-Dimethyl-8-(D-ribityl)lumazine + 2 H2O + Orthophosphate (R04457, EC 2.5.1.78). Catalysed by 6,7-dimethyl-8-ribityllumazine synthase: GV66_14005.
7. 6,7-Dimethyl-8-(D-ribityl)lumazine => Riboflavin. 2 6,7-Dimethyl-8-(D-ribityl)lumazine <=> Riboflavin + 5-Amino-6-(1-D-ribitylamino)uracil (R00066, EC 2.5.1.9). Catalysed by riboflavin synthase: GV66_14820.
8. Riboflavin => FMN. ATP + Riboflavin <=> ADP + FMN (R00549, EC 2.7.1.26). Catalysed by riboflavin kinase / FMN adenylyltransferase: GV66_05040.
9. FMN => FAD. ATP + FMN <=> Diphosphate + FAD (R00161, EC 2.7.7.2). Catalysed by riboflavin kinase / FMN adenylyltransferase: GV66_05040.

[Tetrahydrofolate biosynthesis, GTP => THF (module M00126, complete in this genome)]
1. GTP => Formamidopyrimidine nucleoside triphosphate. GTP + H2O <=> Formamidopyrimidine nucleoside triphosphate (R00428, EC 3.5.4.16). Catalysed by GTP cyclohydrolase IA: GV66_02525.
2. Formamidopyrimidine nucleoside triphosphate => 2,5-Diaminopyrimidine nucleoside triphosphate. Formamidopyrimidine nucleoside triphosphate + H2O <=> 2,5-Diaminopyrimidine nucleoside triphosphate + Formate (R05046, EC 3.5.4.16). Catalysed by GTP cyclohydrolase IA: GV66_02525.
3. 2,5-Diaminopyrimidine nucleoside triphosphate <=> 2,5-Diamino-6-(5'-triphosphoryl-3',4'-trihydroxy-2'-oxopentyl)-amino-4-oxopyrimidine (R05048, EC 3.5.4.16). Catalysed by GTP cyclohydrolase IA: GV66_02525.
4. 2,5-Diamino-6-(5'-triphosphoryl-3',4'-trihydroxy-2'-oxopentyl)-amino-4-oxopyrimidine => 7,8-Dihydroneopterin 3'-triphosphate. 7,8-Dihydroneopterin 3'-triphosphate + H2O <=> 2,5-Diamino-6-(5'-triphosphoryl-3',4'-trihydroxy-2'-oxopentyl)-amino-4-oxopyrimidine (R04639, EC 3.5.4.16). Catalysed by GTP cyclohydrolase IA: GV66_02525.
5. 7,8-Dihydroneopterin 3'-triphosphate => Dihydroneopterin phosphate. Reaction R04638. No gene is listed for this step.
6. Dihydroneopterin phosphate => 7,8-Dihydroneopterin. Reaction R04621. No gene is listed for this step.
- Alternative to steps 5-6: 7,8-Dihydroneopterin 3'-triphosphate => 7,8-Dihydroneopterin. 7,8-Dihydroneopterin 3'-triphosphate + 3 H2O <=> 7,8-Dihydroneopterin + 3 Orthophosphate (R04620, EC 3.1.3.1). Catalysed by alkaline phosphatase: GV66_08010.
7. 7,8-Dihydroneopterin => 6-(Hydroxymethyl)-7,8-dihydropterin. 7,8-Dihydroneopterin <=> Glycolaldehyde + 6-(Hydroxymethyl)-7,8-dihydropterin (R03504, EC 4.1.2.25). Catalysed by 7,8-dihydroneopterin aldolase/epimerase/oxygenase: GV66_00025.
8. 6-(Hydroxymethyl)-7,8-dihydropterin => 6-Hydroxymethyl-7,8-dihydropterin diphosphate. ATP + 6-(Hydroxymethyl)-7,8-dihydropterin <=> AMP + 6-Hydroxymethyl-7,8-dihydropterin diphosphate (R03503, EC 2.7.6.3). Catalysed by 2-amino-4-hydroxy-6-hydroxymethyldihydropteridine diphosphokinase: GV66_05775, GV66_17935.
9. From the product of step 7: 6-(Hydroxymethyl)-7,8-dihydropterin => Dihydropteroate. 6-(Hydroxymethyl)-7,8-dihydropterin + 4-Aminobenzoate <=> Dihydropteroate + H2O (R03066, EC 2.5.1.15). Catalysed by dihydropteroate synthase: GV66_02780.
10. From the product of step 8: 6-Hydroxymethyl-7,8-dihydropterin diphosphate => Dihydropteroate. 6-Hydroxymethyl-7,8-dihydropterin diphosphate + 4-Aminobenzoate <=> Diphosphate + Dihydropteroate (R03067, EC 2.5.1.15). Catalysed by dihydropteroate synthase: GV66_02780.
11. Dihydropteroate => Dihydrofolate. ATP + Dihydropteroate + L-Glutamate <=> ADP + Orthophosphate + Dihydrofolate (R02237, EC 6.3.2.12, 6.3.2.17). Catalysed by dihydrofolate synthase / folylpolyglutamate synthase: GV66_12120.
12. Dihydrofolate <=> Tetrahydrofolate. Tetrahydrofolate + NAD+ <=> Dihydrofolate + NADH + H+ (R00936, EC 1.5.1.3). Catalysed by dihydrofolate reductase: GV66_10030. Alternatively: Tetrahydrofolate + NADP+ <=> Dihydrofolate + NADPH + H+ (R00939, EC 1.5.1.3). Catalysed by dihydrofolate reductase: GV66_10030.

[De novo pyrimidine biosynthesis, glutamine (+ PRPP) => UMP (module M00051, complete in this genome)]
1. L-Glutamine => Carbamoyl phosphate. 2 ATP + L-Glutamine + HCO3- + H2O <=> 2 ADP + Orthophosphate + L-Glutamate + Carbamoyl phosphate (R00575, EC 6.3.5.5). Catalysed by carbamoyl-phosphate synthase large subunit: GV66_02300, GV66_21265, GV66_21480; carbamoyl-phosphate synthase small subunit: GV66_21270.
2. Carbamoyl phosphate => N-Carbamoyl-L-aspartate. Carbamoyl phosphate + L-Aspartate <=> Orthophosphate + N-Carbamoyl-L-aspartate (R01397, EC 2.1.3.2). Catalysed by aspartate carbamoyltransferase catalytic subunit: GV66_17985; aspartate carbamoyltransferase regulatory subunit: GV66_17990.
3. N-Carbamoyl-L-aspartate => (S)-Dihydroorotate. (S)-Dihydroorotate + H2O <=> N-Carbamoyl-L-aspartate (R01993, EC 3.5.2.3). Catalysed by dihydroorotase: GV66_11805.
4. (S)-Dihydroorotate => Orotate. (S)-Dihydroorotate + Fumarate <=> Orotate + Succinate (R01867, EC 1.3.98.1). Catalysed by dihydroorotate dehydrogenase (fumarate): GV66_20615. Alternatively: (S)-Dihydroorotate + NAD+ <=> Orotate + H+ + NADH (R01869, EC 1.3.1.14). Catalysed by dihydroorotate dehydrogenase electron transfer subunit: GV66_17835; dihydroorotate dehydrogenase (NAD+) catalytic subunit: GV66_17830.
5. Orotate + 5-Phospho-alpha-D-ribose 1-diphosphate => Orotidine 5'-phosphate. Orotidine 5'-phosphate + Diphosphate <=> Orotate + 5-Phospho-alpha-D-ribose 1-diphosphate (R01870, EC 2.4.2.10). Catalysed by orotate phosphoribosyltransferase: GV66_07620.
6. Orotidine 5'-phosphate => UMP. Orotidine 5'-phosphate <=> UMP + CO2 (R00965, EC 4.1.1.23). Catalysed by orotidine-5'-phosphate decarboxylase: GV66_00535.

[NAD biosynthesis, aspartate => quinolinate => NAD (module M00115, complete in this genome)]
1. L-Aspartate => Iminoaspartate. L-Aspartate + Oxygen <=> Iminoaspartate + Hydrogen peroxide (R00481, EC 1.4.3.16). Catalysed by L-aspartate oxidase: GV66_06145. Alternatively: L-Aspartate + NAD+ <=> Iminoaspartate + NADH + H+ (R07410, EC 1.4.1.21). Catalysed by aspartate dehydrogenase: GV66_00415. Alternatively: L-Aspartate + NADP+ <=> Iminoaspartate + NADPH + H+ (R07407, EC 1.4.1.21). Catalysed by aspartate dehydrogenase: GV66_00415.
2. Iminoaspartate => Quinolinate. Quinolinate + 2 H2O + Orthophosphate <=> Iminoaspartate + Glycerone phosphate (R04292, EC 2.5.1.72). Catalysed by quinolinate synthase: GV66_05935.
3. Quinolinate => Nicotinate D-ribonucleotide. Nicotinate D-ribonucleotide + Diphosphate + CO2 <=> Quinolinate + 5-Phospho-alpha-D-ribose 1-diphosphate (R03348, EC 2.4.2.19). Catalysed by nicotinate-nucleotide pyrophosphorylase (carboxylating): GV66_12380.
4. Nicotinate D-ribonucleotide => Deamino-NAD+. ATP + Nicotinate D-ribonucleotide <=> Diphosphate + Deamino-NAD+ (R03005, EC 2.7.7.18). Catalysed by nicotinate-nucleotide adenylyltransferase: GV66_08505.
5. Deamino-NAD+ => NAD+. ATP + Deamino-NAD+ + L-Glutamine + H2O <=> AMP + Diphosphate + NAD+ + L-Glutamate (R00257, EC 6.3.5.1). Catalysed by NAD+ synthase (glutamine-hydrolysing): GV66_12330.

[Pyrimidine ribonucleotide biosynthesis, UMP => UDP/UTP,CDP/CTP (module M00052, complete in this genome)]
1. UMP <=> UDP. ATP + UMP <=> ADP + UDP (R00158, EC 2.7.4.22). Catalysed by uridylate kinase: pyrH (GV66_09575).
2. UDP <=> UTP. ATP + UDP <=> ADP + UTP (R00156, EC 2.7.4.6). Catalysed by nucleoside-diphosphate kinase: GV66_02555.
3. UTP => CTP. ATP + UTP + Ammonia <=> ADP + Orthophosphate + CTP (R00571, EC 6.3.4.2). Catalysed by CTP synthase: GV66_18060. Alternatively: ATP + UTP + L-Glutamine + H2O <=> ADP + Orthophosphate + CTP + L-Glutamate (R00573, EC 6.3.4.2). Catalysed by CTP synthase: GV66_18060.
4. CTP <=> CDP. ATP + CDP <=> ADP + CTP (R00570, EC 2.7.4.6). Catalysed by nucleoside-diphosphate kinase: GV66_02555.

[Pantothenate biosynthesis, valine/L-aspartate => pantothenate (module M00119, complete in this genome)]
1. L-Valine <=> 3-Methyl-2-oxobutanoic acid. L-Valine + 2-Oxoglutarate <=> 3-Methyl-2-oxobutanoic acid + L-Glutamate (R01214, EC 2.6.1.42). Catalysed by branched-chain amino acid aminotransferase: GV66_01505.
2. 3-Methyl-2-oxobutanoic acid => 2-Dehydropantoate. 5,10-Methylenetetrahydrofolate + 3-Methyl-2-oxobutanoic acid + H2O <=> Tetrahydrofolate + 2-Dehydropantoate (R01226, EC 2.1.2.11). Catalysed by 3-methyl-2-oxobutanoate hydroxymethyltransferase: GV66_14950.
3. 2-Dehydropantoate => (R)-Pantoate. (R)-Pantoate + NADP+ <=> 2-Dehydropantoate + NADPH + H+ (R02472, EC 1.1.1.169). Catalysed by 2-dehydropantoate 2-reductase: GV66_05565.
4. New starting compound: L-Aspartate => beta-Alanine. L-Aspartate <=> beta-Alanine + CO2 (R00489, EC 4.1.1.11). Catalysed by aspartate 1-decarboxylase: GV66_15485.
5. (R)-Pantoate + beta-Alanine => Pantothenate. ATP + (R)-Pantoate + beta-Alanine <=> AMP + Diphosphate + Pantothenate (R02473, EC 6.3.2.1). Catalysed by pantoate--beta-alanine ligase: GV66_15480.

[Coenzyme A biosynthesis, pantothenate => CoA (module M00120, complete in this genome)]
1. Pantothenate => D-4'-Phosphopantothenate. ATP + Pantothenate <=> ADP + D-4'-Phosphopantothenate (R03018, EC 2.7.1.33). Catalysed by type III pantothenate kinase: GV66_13690; type II pantothenate kinase: GV66_19805.
2. D-4'-Phosphopantothenate => (R)-4'-Phosphopantothenoyl-L-cysteine. CTP + D-4'-Phosphopantothenate + L-Cysteine <=> CMP + Diphosphate + (R)-4'-Phosphopantothenoyl-L-cysteine (R04231, EC 6.3.2.5). Catalysed by phosphopantothenoylcysteine decarboxylase / phosphopantothenate---cysteine ligase: GV66_15450.
3. (R)-4'-Phosphopantothenoyl-L-cysteine => Pantetheine 4'-phosphate. (R)-4'-Phosphopantothenoyl-L-cysteine <=> Pantetheine 4'-phosphate + CO2 (R03269, EC 4.1.1.36). Catalysed by phosphopantothenoylcysteine decarboxylase / phosphopantothenate---cysteine ligase: GV66_15450.
4. Pantetheine 4'-phosphate => Dephospho-CoA. ATP + Pantetheine 4'-phosphate <=> Diphosphate + Dephospho-CoA (R03035, EC 2.7.7.3). Catalysed by pantetheine-phosphate adenylyltransferase: GV66_05395.
5. Dephospho-CoA => CoA. ATP + Dephospho-CoA <=> ADP + CoA (R00130, EC 2.7.1.24). Catalysed by dephospho-CoA kinase: GV66_19715.

[Biotin biosynthesis, pimeloyl-ACP/CoA => biotin (module M00123, complete in this genome)]
1. Pimeloyl-[acyl-carrier protein] => 8-Amino-7-oxononanoate. Pimeloyl-[acyl-carrier protein] + L-Alanine <=> 8-Amino-7-oxononanoate + Acyl-carrier protein + CO2 (R10124, EC 2.3.1.47). Catalysed by 8-amino-7-oxononanoate synthase: GV66_15190, GV66_17150.
2. New starting compound: Pimeloyl-CoA => 8-Amino-7-oxononanoate. Pimeloyl-CoA + L-Alanine <=> 8-Amino-7-oxononanoate + CoA + CO2 (R03210, EC 2.3.1.47). Catalysed by 8-amino-7-oxononanoate synthase: GV66_15190, GV66_17150.
3. 8-Amino-7-oxononanoate => 7,8-Diaminononanoate. S-Adenosyl-L-methionine + 8-Amino-7-oxononanoate <=> S-Adenosyl-4-methylthio-2-oxobutanoate + 7,8-Diaminononanoate (R03231, EC 2.6.1.62). Catalysed by adenosylmethionine---8-amino-7-oxononanoate aminotransferase: GV66_15185.
4. 7,8-Diaminononanoate => Dethiobiotin. ATP + 7,8-Diaminononanoate + CO2 <=> ADP + Orthophosphate + Dethiobiotin (R03182, EC 6.3.3.3). Catalysed by dethiobiotin synthetase: GV66_15205.
5. Dethiobiotin => Biotin. Dethiobiotin + Sulfur donor + 2 S-Adenosyl-L-methionine + 2 e- + 2 H+ <=> Biotin + 2 L-Methionine + 2 5'-Deoxyadenosine (R01078, EC 2.8.1.6). Catalysed by biotin synthase: GV66_01980, GV66_15180.
